EMBL GEMs Coprococcus eutactus ATCC 27759: Nitrogen metabolism
Organism: Coprococcus eutactus ATCC 27759
3 reactions and 1 gene.
The model file names no subsystems; reactions are grouped by the subsystem or pathway that their identifiers have in BiGG, VMH, KEGG or MetaCyc, so a group may be only a fragment of its pathway.

reaction | equation | compartment | EC | gene rule | PMID
Agmatine deaminase | Agmatine + H2O -> H+ + Ammonium + N-Carbamoylputrescine | cytosol | 3.5.3.12 | - | -
N-carbamoylputrescine amidohydrolase | 2 H+ + 2 H2O + N-Carbamoylputrescine -> Bicarbonate + Ammonium + Putrescine | cytosol | - | - | -
Cyanate aminohydrolase | Cyanate + 3 H+ + Bicarbonate -> 2 CO2 + Ammonium | cytosol | 4.2.1.104 | cynS [WP_049937706_1] | -